Terpenoid backbone biosynthesis in Psychrobacter sp.
Subsystem of Psychrobacter_sp__S40_bc35__testmultiplegenomes_RAST_fbamodel_SEED_model (TheMEMOLab/SalmonMicrobialGenomeAtlas_SMGA), a genome-scale metabolic model of Psychrobacter sp.. It holds 10 reactions and 7 genes.
The model file names no subsystems; reactions are grouped by the subsystem or pathway that their identifiers have in BiGG, VMH, KEGG or MetaCyc, so a group may be only a fragment of its pathway.

reaction | equation | compartment | EC | gene rule | PMID
rxn03958_c0: 1-Deoxy-D-xylulose-5-phosphate isomeroreductase | NADP + 2-C-methyl-D-erythritol4-phosphate <-> NADPH + H+ + 1-deoxy-D-xylulose5-phosphate | cytosol_0 | 1.1.1.267 | Psychrobacter_sp._S40_bc35__testmultiplegenomes.RAST.CDS.54 | -
rxn08352_c0: 1-hydroxy-2-methyl-2-(E)-butenyl 4-diphosphate reductase (dmpp) | NADH + H+ + 1-Hydroxy-2-methyl-2-butenyl 4-diphosphate -> H2O + NAD + DMAPP | cytosol_0 | 1.17.1.2 | Psychrobacter_sp._S40_bc35__testmultiplegenomes.RAST.CDS.349 or Psychrobacter_sp._S40_bc35__testmultiplegenomes.RAST.CDS.348 | -
rxn01213_c0: Dimethylallyl-diphosphate:isopentenyl-diphosphate | DMAPP + Isopentenyldiphosphate -> H+ + Geranyldiphosphate + PPi | cytosol_0 | 2.5.1.1 | unknown gene | -
rxn01466_c0: Geranyl-diphosphate:isopentenyl-diphosphate geranyltrans-transferase | Isopentenyldiphosphate + Geranyldiphosphate -> PPi + H+ + Farnesyldiphosphate | cytosol_0 | 2.5.1.10 | Psychrobacter_sp._S40_bc35__testmultiplegenomes.RAST.CDS.617 | -
rxn16108_c0: (2E,6E)-farnesyl-diphosphate:isopentenyl-diphosphate farnesyltranstransferase (adding 4 isopentenyl units) | 4 Isopentenyldiphosphate + Farnesyldiphosphate -> all-trans-Heptaprenyl diphosphate + 4 H+ + 4 PPi | cytosol_0 | 2.5.1.30 | unknown gene | -
rxn03907_c0: CTP: 2-C-Methyl-D-erythritol 4-phosphate cytidylyltransferase | CTP + 2-C-methyl-D-erythritol4-phosphate -> PPi + 4--cytidine5-diphospho-2-C-methyl-D-erythritol | cytosol_0 | 2.7.7.60 | Psychrobacter_sp._S40_bc35__testmultiplegenomes.RAST.CDS.177 | -
rxn03908_c0: ATP 4 Cytidine 5 diphospho 2 C methyl D erythritol 2 phosphotransferase | ATP + 4--cytidine5-diphospho-2-C-methyl-D-erythritol -> ADP + H+ + 2-phospho-4--cytidine5-diphospho-2-C-methyl-D-erythritol | cytosol_0 | 2.7.1.148 | Psychrobacter_sp._S40_bc35__testmultiplegenomes.RAST.CDS.1260 | -
rxn03910_c0: 2 Phospho 4 cytidine 5 diphospho 2 C methyl D erythritol CMP lyase cyclizing | 2-phospho-4--cytidine5-diphospho-2-C-methyl-D-erythritol <-> CMP + 2-C-methyl-D-erythritol2-4-cyclodiphosphate | cytosol_0 | 4.6.1.12 | Psychrobacter_sp._S40_bc35__testmultiplegenomes.RAST.CDS.2750 | -
rxn04113_c0: isopentenyl-diphosphate:NAD(P)+ oxidoreductase | NADPH + H+ + 1-Hydroxy-2-methyl-2-butenyl 4-diphosphate -> H2O + NADP + Isopentenyldiphosphate | cytosol_0 | 1.17.1.2 | Psychrobacter_sp._S40_bc35__testmultiplegenomes.RAST.CDS.348 or Psychrobacter_sp._S40_bc35__testmultiplegenomes.RAST.CDS.349 | -
rxn04308_c0: 2E 6E farnesyl diphosphate isopentenyl diphosphate cistransferase adding 8 isopentenyl units | trans,trans,cis-Geranylgeranyl diphosphate + 7 Isopentenyldiphosphate -> 7 H+ + Bactoprenyl diphosphate + 7 PPi | cytosol_0 | 2.5.1.31 | unknown gene | -

Genes: Psychrobacter_sp._S40_bc35__testmultiplegenomes.RAST.CDS.54, Psychrobacter_sp._S40_bc35__testmultiplegenomes.RAST.CDS.2750, Psychrobacter_sp._S40_bc35__testmultiplegenomes.RAST.CDS.1260, Psychrobacter_sp._S40_bc35__testmultiplegenomes.RAST.CDS.349, Psychrobacter_sp._S40_bc35__testmultiplegenomes.RAST.CDS.348, Psychrobacter_sp._S40_bc35__testmultiplegenomes.RAST.CDS.177, Psychrobacter_sp._S40_bc35__testmultiplegenomes.RAST.CDS.617